One subsystem of 139.96 (emmamglass/PATHGENN), a genome-scale metabolic model of Borreliella burgdorferi: 5 reactions and 7 genes.
The model file names no subsystems; reactions are grouped by the subsystem or pathway that their identifiers have in BiGG, VMH, KEGG or MetaCyc, so a group may be only a fragment of its pathway.
Identifiers like bbu:BB_0559 are KEGG genes, often of other species, which seem to stand in for this genome's matching genes.

1. rxn11965, EC 2.7.1.69
   TRHL + Protein N-pros-phosphohistidine ⇌ Trehalose 6-phosphate + Protein histidine  (cytosol)
   Genes: bbu:BB_0559

2. Protein-N(pai)-phosphohistidine:sugar N(pai)-phosphotransferase, EC 2.7.1.69
   Maltose + Protein N-pros-phosphohistidine ⇌ maltose-6-phosphate + Protein histidine  (cytosol)
   Genes: bbu:BB_0559 or bbz:BbuZS7_0665 or bbu:BB_B29 or bbu:BB_0116

3. R06212, EC 2.7.1.69
   Sucrose + Protein N-pros-phosphohistidine ⇌ 6-Phosphosucrose + Protein histidine  (cytosol)
   Genes: mtab:MTABA_v1c05670

4. UDP glucuronic epimerase, EC 5.1.3.6
   UDPglucuronate ⇌ UDPgalacturonate  (cytosol)
   Genes: bbn:BbuN40_0444

5. 1,4-alpha-D-Glucan:orthophosphate alpha-D-glucosyltransferase, EC 2.4.1.1
   Amylose + Glucose-1-phosphate ⇌ Starch + Phosphate  (cytosol)
   Genes: bbu:BB_0166

Genes: bbu:BB_0559, bbz:BbuZS7_0665, bbu:BB_B29, bbu:BB_0116, bbn:BbuN40_0444, mtab:MTABA_v1c05670, bbu:BB_0166

Subsystem: Starch and sucrose metabolism